Cardiolipin Biosynthesis CL(8:0/14:0/15:0/22:0) (SMP0674179)

Organism: Rattus norvegicus
Category: Metabolite Pathway / Metabolic
Propagated by homology from SMP0230168

Summary:
Cardiolipin (CL) is an important component of the inner mitochondrial membrane where it constitutes about 20% of the total lipid composition. It is essential for the optimal function of numerous enzymes that are involved in mitochondrial energy metabolism (Wikipedia). Cardiolipin biosynthesis occurs mainly in the mitochondria, but there also exists an alternative synthesis route for CDP-diacylglycerol that takes place in the endoplasmic reticulum. This second route may supplement this pathway. All membrane-localized enzymes are coloured dark green in the image. First, dihydroxyacetone phosphate (or glycerone phosphate) from glycolysis is used by the cytosolic enzyme glycerol-3-phosphate dehydrogenase [NAD(+)] to synthesize sn-glycerol 3-phosphate. Second, the mitochondrial outer membrane enzyme glycerol-3-phosphate acyltransferase esterifies an acyl-group to the sn-1 position of sn-glycerol 3-phosphate to form 1-acyl-sn-glycerol 3-phosphate (lysophosphatidic acid or LPA). Third, the enzyme 1-acyl-sn-glycerol-3-phosphate acyltransferase converts LPA into phosphatidic acid (PA or 1,2-diacyl-sn-glycerol 3-phosphate) by esterifying an acyl-group to the sn-2 position of the glycerol backbone. PA is then transferred to the inner mitochondrial membrane to continue cardiolipin synthesis. Fourth, magnesium-dependent phosphatidate cytidylyltransferase catalyzes the conversion of PA into CDP-diacylglycerol. Fifth, CDP-diacylglycerol--glycerol-3-phosphate 3-phosphatidyltransferase synthesizes phosphatidylglycerophosphate (PGP). Sixth, phosphatidylglycerophosphatase and protein-tyrosine phosphatase dephosphorylates PGP to form phosphatidylglycerol (PG). Last, cardiolipin synthase catalyzes the synthesis of cardiolipin by transferring a phosphatidyl group from a second CDP-diacylglycerol to PG. It requires a divalent metal cation cofactor.

References:
PMID 15057822, PMID 22673903, PMID 15489334, PMID 15632090